Biosynthesis of unsaturated fatty acids in Parabacteroides goldsteinii (metagenomic species pangenome msp_0028)
Subsystem of Gut microbiome atlas model msp_0028, a genome-scale metabolic model of Parabacteroides goldsteinii (metagenomic species pangenome msp_0028). It holds 3 reactions.
The model file names no subsystems; reactions are grouped by the subsystem or pathway that their identifiers have in BiGG, VMH, KEGG or MetaCyc, so a group may be only a fragment of its pathway.

- NADPH + H+ + 3-Oxostearoyl-CoA → NADP + 3-Hydroxystearoyl-CoA in the cytosol. rxn07573 (EC 1.1.1.-), no gene assigned.
- H2O + (2E,6Z,9Z,12Z,15Z,18Z,21Z)-Tetracosahepta-2,6,9,12,15,18,21-enoyl- CoA → (6Z,9Z,12Z,15Z,18Z,21Z)-3-Hydroxytetracosahexa-6,9,12,15,18,21- enoyl-CoA in the cytosol. rxn07725 (EC 4.2.1.-), no gene assigned.
- H2O + (2E,6Z,9Z,12Z,15Z,18Z)-Tetracosahexa-2,6,9,12,15,18-enoyl-CoA → (6Z,9Z,12Z,15Z,18Z)-3-Hydroxytetracosapenta-6,9,12,15,18-enoyl-CoA in the cytosol. rxn07741 (EC 4.2.1.-), no gene assigned.